Pathway: Fructose and mannose metabolism - Planococcus sp. PAMC 21323
KEGG pathway pln00051
Organism: Planococcus sp. PAMC 21323 (Prokaryotes > Bacteria > Bacilli > Planococcus)
Derived from the reference map by orthology, which does not show that the pathway is active here.
Class: Metabolism > Carbohydrate metabolism

## GDP-L-Fuc biosynthesis, GDP-Man => GDP-L-Fuc (module M01016, complete in this genome)
1. GDP-mannose => GDP-4-dehydro-6-deoxy-D-mannose. GDP-mannose <=> GDP-4-dehydro-6-deoxy-D-mannose + H2O (R00888, EC 4.2.1.47). Catalysed by GDPmannose 4,6-dehydratase: Plano_2262.
2. GDP-4-dehydro-6-deoxy-D-mannose => GDP-L-fucose. GDP-L-fucose + NADP+ <=> GDP-4-dehydro-6-deoxy-D-mannose + NADPH + H+ (R05692, EC 1.1.1.271). Catalysed by GDP-L-fucose synthase: Plano_2263.

## GDP-Man biosynthesis, Fru-6P => GDP-Man (module M01000, partly present)
1. D-Fructose 6-phosphate <=> D-Mannose 6-phosphate. D-Mannose 6-phosphate <=> D-Fructose 6-phosphate (R00772, EC 5.3.1.8). Catalysed by mannose-6-phosphate isomerase: Plano_2256.
2. D-Mannose 6-phosphate <=> D-Mannose 1-phosphate. Reaction R01818. No gene is listed for this step.
3. D-Mannose 1-phosphate => GDP-mannose. GTP + D-Mannose 1-phosphate <=> Diphosphate + GDP-mannose (R00885, EC 2.7.7.13). Catalysed by mannose-1-phosphate guanylyltransferase: Plano_2257.

## Further reactions
  D-Fructose => D-Fructose 6-phosphate. ATP + D-Fructose <=> ADP + D-Fructose 6-phosphate (R00760, EC 2.7.1.4). Catalysed by fructokinase: Plano_2634.
  D-Fructose 6-phosphate => D-Fructose 1,6-bisphosphate. ATP + D-Fructose 6-phosphate <=> ADP + D-Fructose 1,6-bisphosphate (R00756, EC 2.7.1.11). Catalysed by 6-phosphofructokinase 1: Plano_1105.
  D-Fructose 1,6-bisphosphate => D-Fructose 6-phosphate. D-Fructose 1,6-bisphosphate + H2O <=> D-Fructose 6-phosphate + Orthophosphate (R00762, EC 3.1.3.11). Catalysed by fructose-1,6-bisphosphatase II: Plano_2414; fructose-1,6-bisphosphatase III: Plano_1413.
  D-Fructose 1,6-bisphosphate <=> D-Glyceraldehyde 3-phosphate. D-Fructose 1,6-bisphosphate <=> Glycerone phosphate + D-Glyceraldehyde 3-phosphate (R01068, EC 4.1.2.13). Catalysed by fructose-bisphosphate aldolase, class I: Plano_0661; fructose-bisphosphate aldolase, class II: Plano_2417.
  D-Glyceraldehyde 3-phosphate <=> Glycerone phosphate (R01015, EC 5.3.1.1). Catalysed by triosephosphate isomerase (TIM): Plano_0911.
  D-Fructose 1-phosphate <=> Glycerone phosphate + D-Glyceraldehyde (R02568, EC 4.1.2.13). Catalysed by fructose-bisphosphate aldolase, class I: Plano_0661; fructose-bisphosphate aldolase, class II: Plano_2417.
  D-Fructose 1-phosphate => D-Fructose 1,6-bisphosphate. ATP + D-Fructose 1-phosphate <=> ADP + D-Fructose 1,6-bisphosphate (R13203, EC 2.7.1.56). Catalysed by 1-phosphofructokinase: Plano_1507.
  D-Fructose => D-Fructose 1-phosphate. Protein N(pi)-phospho-L-histidine + D-Fructose <=> Protein histidine + D-Fructose 1-phosphate (R03232, EC 2.7.1.202). Catalysed by fructose PTS system EIIBC or EIIC component: Plano_1506.
  D-Allose 6-phosphate <=> D-Allulose 6-phosphate (R09030, EC 5.3.1.6). Catalysed by ribose 5-phosphate isomerase B: Plano_2406.
  D-Mannitol 1-phosphate <=> D-Fructose 6-phosphate. D-Mannitol 1-phosphate + NAD+ <=> D-Fructose 6-phosphate + NADH + H+ (R00758, EC 1.1.1.17). Catalysed by mannitol-1-phosphate 5-dehydrogenase: Plano_2961.
  Mannitol => D-Mannitol 1-phosphate. Protein N(pi)-phospho-L-histidine + Mannitol <=> Protein histidine + D-Mannitol 1-phosphate (R02704, EC 2.7.1.197). Catalysed by mannitol PTS system EIICBA or EIICB component: Plano_2963.

## Modules complete in this genome
  GDP-L-Fuc biosynthesis, GDP-Man => GDP-L-Fuc (M01016)
